Iron uptake and metabolism in an organism or community that the file does not name
Subsystem of SRR9220556.asm1 (Gibbons-Lab/2021_microbiome_course_data), a genome-scale metabolic model of an organism or community that the file does not name. It holds 11 reactions and 11 genes.
The model file names no subsystems; reactions are grouped by the subsystem or pathway that their identifiers have in BiGG, VMH, KEGG or MetaCyc, so a group may be only a fragment of its pathway.

- Iron(III) chelated carboxymycobactin T (R=8 carbon, final carbon is carboxyl group) [extracellular space] + H+ [periplasm] => Iron(III) chelated carboxymycobactin T (R=8 carbon, final carbon is carboxyl group) [periplasm] + H+ [cytosol]. Carboxymycobactin transport via ton system  extracellular, encoded by k141_106_38 and k141_106_39 and k141_142_11.
- ATP [cytosol] + Iron(III) chelated carboxymycobactin T (R=8 carbon, final carbon is carboxyl group) [periplasm] + H2O [cytosol] => ADP [cytosol] + Iron(III) chelated carboxymycobactin T (R=8 carbon, final carbon is carboxyl group) [cytosol] + H+ [cytosol] + Phosphate [cytosol]. Carboxymycobactin transport via ABC system  periplasm, encoded by k141_142_12 or (k141_159_78 and k141_27_13 and k141_27_18).
- Carboxymycobactin T (R=8 carbon, final carbon is carboxyl group) [cytosol] + H+ [periplasm] => Carboxymycobactin T (R=8 carbon, final carbon is carboxyl group) [periplasm] + H+ [cytosol]. Carboxymycobactin secretion  to periplasm, no gene assigned.
- Carboxymycobactin T (R=8 carbon, final carbon is carboxyl group) [periplasm] + H+ [periplasm] => Carboxymycobactin T (R=8 carbon, final carbon is carboxyl group) [extracellular space] + H+ [cytosol]. Carboxymycobactin secretion  to extracellular, no gene assigned.
- ATP [cytosol] + Fe(III)dicitrate [periplasm] + H2O [cytosol] => ADP [cytosol] + Fe(III)dicitrate [cytosol] + H+ [cytosol] + Phosphate [cytosol]. Iron transport from ferric dicitrate via ABC system  periplasm, encoded by k141_142_12 or (k141_159_78 and k141_27_13 and k141_27_18).
- 2 Citrate + Iron (Fe3+) <=> Fe(III)dicitrate in the cytosol. Ferric dicitrate chelation, spontaneous (no gene).
- 2 Fe(III)dicitrate + Reduced FMN => 4 Citrate + 2 Fe2+ + FMN C17H19N4O9P + 2 H+ in the cytosol. Ferric dicitrate reductase  fmn, encoded by k141_110_76.
- Ferrypyoverdine P putida KT2440 specific [extracellular space] + H+ [periplasm] => Ferrypyoverdine P putida KT2440 specific [periplasm] + H+ [cytosol]. Ferrypioverdine  Pputida specific  Ton dependent transport, encoded by k141_106_38 and k141_106_39 and k141_186_52.
- 2 Ferrypyoverdine P putida KT2440 specific + Reduced pyrroloquinoline-quinone <=> 2 Fe2+ + 2 H+ + Pyrroloquinoline-quinone + 2 Pyoverdine P putida specific in the periplasm. Ferrypyoverdine  dissociation reduction  Pputida specific, no gene assigned.
- ATP [cytosol] + H2O [cytosol] + Pyoverdine P putida specific [periplasm] => ADP [cytosol] + H+ [cytosol] + Phosphate [cytosol] + Pyoverdine P putida specific [extracellular space]. Pyoverdine export system, encoded by k141_122_51 and k141_33_42.
- Iron (Fe3+) + Pyoverdine P putida specific <=> Ferrypyoverdine P putida KT2440 specific in the extracellular space. Ferripyoverdine complex formation  P putida KT2440 specific, spontaneous (no gene).